Pathway: Biosynthesis of secondary metabolites - Leuconostoc koreense
KEGG pathway lkn01110
Organism: Leuconostoc koreense (Prokaryotes > Bacteria > Bacilli > Leuconostoc)
Projected from a reference pathway through KEGG orthologs, so not all of it need apply to this organism.
Only part of this genome's gene assignments is listed here.
Class: Pathway map

Menaquinone biosynthesis, chorismate (+ polyprenyl-PP) => menaquinol (module M00116, complete in this genome):
Step 1: Chorismate <=> Isochorismate. Reaction R01717.
Step 2: Isochorismate <=> 2-Succinyl-5-enolpyruvyl-6-hydroxy-3-cyclohexene-1-carboxylate. Isochorismate + 2-Oxoglutarate <=> 2-Succinyl-5-enolpyruvyl-6-hydroxy-3-cyclohexene-1-carboxylate + CO2 (R08165, EC 2.2.1.9). Catalysed by 2-succinyl-5-enolpyruvyl-6-hydroxy-3-cyclohexene-1-carboxylate synthase: menD (FGL74_08275).
Step 3: 2-Succinyl-5-enolpyruvyl-6-hydroxy-3-cyclohexene-1-carboxylate <=> (1R,6R)-6-Hydroxy-2-succinylcyclohexa-2,4-diene-1-carboxylate. 2-Succinyl-5-enolpyruvyl-6-hydroxy-3-cyclohexene-1-carboxylate <=> (1R,6R)-6-Hydroxy-2-succinylcyclohexa-2,4-diene-1-carboxylate + Pyruvate (R08166, EC 4.2.99.20). Catalysed by 2-succinyl-6-hydroxy-2,4-cyclohexadiene-1-carboxylate synthase: menH (FGL74_08280).
Step 4: (1R,6R)-6-Hydroxy-2-succinylcyclohexa-2,4-diene-1-carboxylate <=> 2-Succinylbenzoate. 2-Succinylbenzoate + H2O <=> (1R,6R)-6-Hydroxy-2-succinylcyclohexa-2,4-diene-1-carboxylate (R04031, EC 4.2.1.113). Catalysed by o-succinylbenzoate synthase: menC (FGL74_08285).
Step 5: 2-Succinylbenzoate <=> 2-Succinylbenzoyl-CoA. ATP + 2-Succinylbenzoate + CoA <=> AMP + Diphosphate + 2-Succinylbenzoyl-CoA (R04030, EC 6.2.1.26). Catalysed by o-succinylbenzoate---CoA ligase: menE (FGL74_04380).
Step 6: 2-Succinylbenzoyl-CoA <=> 1,4-Dihydroxy-2-naphthoyl-CoA. 2-Succinylbenzoyl-CoA <=> 1,4-Dihydroxy-2-naphthoyl-CoA + H2O (R07263, EC 4.1.3.36). Catalysed by naphthoate synthase: menB (FGL74_04685).
Step 7: 1,4-Dihydroxy-2-naphthoyl-CoA <=> 1,4-Dihydroxy-2-naphthoate. Reaction R07262.
Step 8: 1,4-Dihydroxy-2-naphthoate + all-trans-Polyprenyl diphosphate <=> Demethylmenaquinol. Reaction R10757.
Step 9: Demethylmenaquinol <=> Menaquinol. Demethylmenaquinol + S-Adenosyl-L-methionine <=> Menaquinol + S-Adenosyl-L-homocysteine (R09736, EC 2.1.1.163). Catalysed by demethylmenaquinone methyltransferase / 2-methoxy-6-polyprenyl-1,4-benzoquinol methylase: ubiE (FGL74_04375).

Tryptophan biosynthesis, chorismate => tryptophan (module M00023, complete in this genome):
Step 1: Chorismate <=> Anthranilate. Chorismate + Ammonia <=> Anthranilate + Pyruvate + H2O (R00985, EC 4.1.3.27). Catalysed by anthranilate synthase component I: trpE (FGL74_00950). Alternatively: Chorismate + L-Glutamine <=> Anthranilate + Pyruvate + L-Glutamate (R00986, EC 4.1.3.27). Catalysed by anthranilate synthase component I: trpE.
Step 2: Anthranilate <=> N-(5-Phospho-D-ribosyl)anthranilate. Reaction R01073.
Step 3: N-(5-Phospho-D-ribosyl)anthranilate <=> 1-(2-Carboxyphenylamino)-1-deoxy-D-ribulose 5-phosphate. Reaction R03509.
Step 4: 1-(2-Carboxyphenylamino)-1-deoxy-D-ribulose 5-phosphate <=> Indoleglycerol phosphate. 1-(2-Carboxyphenylamino)-1-deoxy-D-ribulose 5-phosphate <=> Indoleglycerol phosphate + CO2 + H2O (R03508, EC 4.1.1.48). Catalysed by indole-3-glycerol phosphate synthase: trpC (FGL74_00965).
Step 5: Indoleglycerol phosphate <=> L-Tryptophan. Reaction R02722.

Leucine biosynthesis, 2-oxoisovalerate => 2-oxoisocaproate (module M00432, complete in this genome):
Step 1: 3-Methyl-2-oxobutanoic acid + Acetyl-CoA <=> alpha-Isopropylmalate. Reaction R01213.
Step 2: alpha-Isopropylmalate <=> (2R,3S)-3-Isopropylmalate. alpha-Isopropylmalate <=> 2-Isopropylmaleate + H2O (R03968, EC 4.2.1.33). Catalysed by 3-isopropylmalate/(R)-2-methylmalate dehydratase large subunit: leuC (FGL74_04420); 3-isopropylmalate/(R)-2-methylmalate dehydratase small subunit: leuD (FGL74_04415). Then: (2R,3S)-3-Isopropylmalate <=> 2-Isopropylmaleate + H2O (R04001, EC 4.2.1.33). Catalysed by 3-isopropylmalate/(R)-2-methylmalate dehydratase large subunit: leuC; 3-isopropylmalate/(R)-2-methylmalate dehydratase small subunit: leuD.
Step 3: (2R,3S)-3-Isopropylmalate => 4-Methyl-2-oxopentanoate. (2R,3S)-3-Isopropylmalate + NAD+ <=> (2S)-2-Isopropyl-3-oxosuccinate + NADH + H+ (R04426, EC 1.1.1.85). Catalysed by 3-isopropylmalate dehydrogenase: leuB (FGL74_04425). Then: 4-Methyl-2-oxopentanoate + CO2 <=> (2S)-2-Isopropyl-3-oxosuccinate (R01652). Non-enzymatic.

Histidine biosynthesis, PRPP => histidine (module M00026, partly present):
Step 1: 5-Phospho-alpha-D-ribose 1-diphosphate <=> 1-(5-Phospho-D-ribosyl)-ATP. Reaction R01071.
Step 2: 1-(5-Phospho-D-ribosyl)-ATP <=> Phosphoribosyl-AMP. Reaction R04035.
Step 3: Phosphoribosyl-AMP <=> 5-(5-Phospho-D-ribosylaminoformimino)-1-(5-phosphoribosyl)-imidazole-4-carboxamide. Phosphoribosyl-AMP + H2O <=> 5-(5-Phospho-D-ribosylaminoformimino)-1-(5-phosphoribosyl)-imidazole-4-carboxamide (R04037, EC 3.5.4.19). Catalysed by phosphoribosyl-AMP cyclohydrolase: hisI (FGL74_02550).
Step 4: 5-(5-Phospho-D-ribosylaminoformimino)-1-(5-phosphoribosyl)-imidazole-4-carboxamide <=> N-(5'-Phospho-D-1'-ribulosylformimino)-5-amino-1-(5''-phospho-D-ribosyl)-4-imidazolecarboxamide (R04640, EC 5.3.1.16). Catalysed by phosphoribosylformimino-5-aminoimidazole carboxamide ribotide isomerase: hisA (FGL74_02560).
Step 5: N-(5'-Phospho-D-1'-ribulosylformimino)-5-amino-1-(5''-phospho-D-ribosyl)-4-imidazolecarboxamide <=> D-erythro-1-(Imidazol-4-yl)glycerol 3-phosphate. N-(5'-Phospho-D-1'-ribulosylformimino)-5-amino-1-(5''-phospho-D-ribosyl)-4-imidazolecarboxamide + L-Glutamine <=> D-erythro-1-(Imidazol-4-yl)glycerol 3-phosphate + 1-(5'-Phosphoribosyl)-5-amino-4-imidazolecarboxamide + L-Glutamate (R04558, EC 4.3.2.10). Catalysed by imidazole glycerol-phosphate synthase subunit HisF: hisF (FGL74_02555); imidazole glycerol-phosphate synthase subunit HisH: hisH (FGL74_02565).
Step 6: D-erythro-1-(Imidazol-4-yl)glycerol 3-phosphate <=> 3-(Imidazol-4-yl)-2-oxopropyl phosphate. D-erythro-1-(Imidazol-4-yl)glycerol 3-phosphate <=> 3-(Imidazol-4-yl)-2-oxopropyl phosphate + H2O (R03457, EC 4.2.1.19). Catalysed by imidazoleglycerol-phosphate dehydratase: hisB (FGL74_02570).
Step 7: 3-(Imidazol-4-yl)-2-oxopropyl phosphate <=> L-Histidinol phosphate. L-Histidinol phosphate + 2-Oxoglutarate <=> 3-(Imidazol-4-yl)-2-oxopropyl phosphate + L-Glutamate (R03243, EC 2.6.1.9). Catalysed by histidinol-phosphate aminotransferase: hisC (FGL74_02540).
Step 8: L-Histidinol phosphate <=> L-Histidinol. L-Histidinol phosphate + H2O <=> L-Histidinol + Orthophosphate (R03013, EC 3.1.3.15). Catalysed by histidinol-phosphatase (PHP family): hisJ (FGL74_02595).
Step 9: L-Histidinol <=> L-Histidinal. L-Histidinol + NAD+ <=> L-Histidinal + NADH + H+ (R03012, EC 1.1.1.23). Catalysed by histidinol dehydrogenase: hisD (FGL74_02575).
Step 10: L-Histidinal <=> L-Histidine. L-Histidinal + H2O + NAD+ <=> L-Histidine + NADH + H+ (R01163, EC 1.1.1.23). Catalysed by histidinol dehydrogenase: hisD.

Shikimate pathway, phosphoenolpyruvate + erythrose-4P => chorismate (module M00022, partly present):
Step 1: Phosphoenolpyruvate + D-Erythrose 4-phosphate <=> 2-Dehydro-3-deoxy-D-arabino-heptonate 7-phosphate. Phosphoenolpyruvate + D-Erythrose 4-phosphate + H2O <=> 2-Dehydro-3-deoxy-D-arabino-heptonate 7-phosphate + Orthophosphate (R01826, EC 2.5.1.54). Catalysed by 3-deoxy-7-phosphoheptulonate synthase: aroF (FGL74_00930).
Step 2: 2-Dehydro-3-deoxy-D-arabino-heptonate 7-phosphate <=> 3-Dehydroquinate. 2-Dehydro-3-deoxy-D-arabino-heptonate 7-phosphate <=> 3-Dehydroquinate + Orthophosphate (R03083, EC 4.2.3.4). Catalysed by 3-dehydroquinate synthase: aroB (FGL74_00925).
Step 3: 3-Dehydroquinate <=> 3-Dehydroshikimate. Reaction R03084.
Step 4: 3-Dehydroshikimate <=> Shikimate. Reaction R02413.
Step 5: Shikimate <=> Shikimate 3-phosphate. Reaction R02412.
Step 6: Shikimate 3-phosphate <=> 5-O-(1-Carboxyvinyl)-3-phosphoshikimate. Phosphoenolpyruvate + Shikimate 3-phosphate <=> Orthophosphate + 5-O-(1-Carboxyvinyl)-3-phosphoshikimate (R03460, EC 2.5.1.19). Catalysed by 3-phosphoshikimate 1-carboxyvinyltransferase: aroA (FGL74_00915).
Step 7: 5-O-(1-Carboxyvinyl)-3-phosphoshikimate <=> Chorismate. 5-O-(1-Carboxyvinyl)-3-phosphoshikimate <=> Chorismate + Orthophosphate (R01714, EC 4.2.3.5). Catalysed by chorismate synthase: aroC (FGL74_00920).

Ornithine-ammonia cycle (module M00978, partly present):
Step 1: Ammonia <=> L-Glutamine. ATP + L-Glutamate + Ammonia <=> ADP + Orthophosphate + L-Glutamine (R00253, EC 6.3.1.2). Catalysed by glutamine synthetase: glnA (FGL74_08110).
Step 2: L-Glutamine <=> Carbamoyl phosphate. Reaction R00575.
Step 3: Carbamoyl phosphate <=> L-Citrulline. Carbamoyl phosphate + L-Ornithine <=> Orthophosphate + L-Citrulline (R01398, EC 2.1.3.3). Catalysed by ornithine carbamoyltransferase: argF (FGL74_02030).
Step 4: L-Citrulline <=> N-(L-Arginino)succinate. ATP + L-Citrulline + L-Aspartate <=> AMP + Diphosphate + N-(L-Arginino)succinate (R01954, EC 6.3.4.5). Catalysed by argininosuccinate synthase: FGL74_02040.
Step 5: N-(L-Arginino)succinate <=> L-Arginine. N-(L-Arginino)succinate <=> Fumarate + L-Arginine (R01086, EC 4.3.2.1). Catalysed by argininosuccinate lyase: argH (FGL74_02035).
Step 6: L-Arginine <=> CO2 + Ammonia. Reaction R13308.

Further reactions:
  15-cis-Phytoene <=> all-trans-Phytofluene. 15-cis-Phytoene + Acceptor <=> all-trans-Phytofluene + Reduced acceptor (R09692, EC 1.3.99.28, 1.3.99.29, 1.3.99.31). Catalysed by phytoene desaturase: crtI (FGL74_00175).
  all-trans-Phytofluene <=> all-trans-zeta-Carotene. all-trans-Phytofluene + Acceptor <=> all-trans-zeta-Carotene + Reduced acceptor (R04787, EC 1.3.99.28, 1.3.99.29, 1.3.99.31). Catalysed by phytoene desaturase: crtI.
  all-trans-zeta-Carotene <=> all-trans-Neurosporene. all-trans-zeta-Carotene + Reduced acceptor + Oxygen <=> all-trans-Neurosporene + 2 H2O + Acceptor (R04798, EC 1.3.99.26, 1.3.99.28, 1.3.99.31). Catalysed by phytoene desaturase: crtI.
  all-trans-Neurosporene <=> Lycopene. all-trans-Neurosporene + Reduced acceptor + Oxygen <=> Lycopene + Acceptor + 2 H2O (R04800, EC 1.3.99.26, 1.3.99.31). Catalysed by phytoene desaturase: crtI.
  (R)-Mevalonate <=> (R)-5-Phosphomevalonate. ATP + (R)-Mevalonate <=> ADP + (R)-5-Phosphomevalonate (R02245, EC 2.7.1.36). Catalysed by mevalonate kinase: mvk (FGL74_01785).
  Pyruvate <=> (S)-2-Acetolactate. (S)-2-Acetolactate + CO2 <=> 2 Pyruvate (R00226, EC 2.2.1.6). Catalysed by acetolactate synthase I/II/III large subunit: alsS (FGL74_07110).
  2-Oxobutanoate <=> (S)-2-Aceto-2-hydroxybutanoate. Pyruvate + 2-Oxobutanoate <=> (S)-2-Aceto-2-hydroxybutanoate + CO2 (R08648, EC 2.2.1.6). Catalysed by acetolactate synthase I/II/III large subunit: alsS.
  Glycine <=> Ammonia. Glycine + Tetrahydrofolate + NAD+ <=> 5,10-Methylenetetrahydrofolate + Ammonia + CO2 + NADH + H+ (R01221, EC 1.4.1.27). Catalysed by dihydrolipoyl dehydrogenase: lpdA (FGL74_08220).
  2-Methoxy-6-all-trans-polyprenyl-1,4-benzoquinol <=> 5-Methoxy-2-methyl-3-(all-trans-polyprenyl)benzene-1,4-diol. S-Adenosyl-L-methionine + 2-Methoxy-6-all-trans-polyprenyl-1,4-benzoquinol <=> S-Adenosyl-L-homocysteine + 5-Methoxy-2-methyl-3-(all-trans-polyprenyl)benzene-1,4-diol (R09737, EC 2.1.1.201). Catalysed by demethylmenaquinone methyltransferase / 2-methoxy-6-polyprenyl-1,4-benzoquinol methylase: ubiE.
  L-Aspartate <=> 4-Phospho-L-aspartate. ATP + L-Aspartate <=> ADP + 4-Phospho-L-aspartate (R00480, EC 2.7.2.4). Catalysed by aspartate kinase: FGL74_08435.
  L-Aspartate 4-semialdehyde <=> (2S,4S)-4-Hydroxy-2,3,4,5-tetrahydrodipicolinate. L-Aspartate 4-semialdehyde + Pyruvate <=> (2S,4S)-4-Hydroxy-2,3,4,5-tetrahydrodipicolinate + H2O (R10147, EC 4.3.3.7). Catalysed by 4-hydroxy-tetrahydrodipicolinate synthase: dapA (FGL74_07885).
  meso-2,6-Diaminoheptanedioate <=> L-Lysine. meso-2,6-Diaminoheptanedioate <=> L-Lysine + CO2 (R00451, EC 4.1.1.20). Catalysed by diaminopimelate decarboxylase: lysA (FGL74_07870).
  (R)-5-Diphosphomevalonate <=> Isopentenyl diphosphate. ATP + (R)-5-Diphosphomevalonate <=> ADP + Orthophosphate + Isopentenyl diphosphate + CO2 (R01121, EC 4.1.1.33). Catalysed by diphosphomevalonate decarboxylase: mvaD (FGL74_01790).
  L-Aspartate 4-semialdehyde <=> L-Homoserine. L-Homoserine + NAD+ <=> L-Aspartate 4-semialdehyde + NADH + H+ (R01773, EC 1.1.1.3). Catalysed by homoserine dehydrogenase: FGL74_08445.
  L-Aspartate 4-semialdehyde <=> L-Homoserine. L-Homoserine + NADP+ <=> L-Aspartate 4-semialdehyde + NADPH + H+ (R01775, EC 1.1.1.3). Catalysed by homoserine dehydrogenase: FGL74_08445.
  Phenylpyruvate <=> L-Phenylalanine. L-Phenylalanine + 2-Oxoglutarate <=> Phenylpyruvate + L-Glutamate (R00694, EC 2.6.1.9). Catalysed by histidinol-phosphate aminotransferase: hisC.
  O-Acetyl-L-serine + Hydrogen sulfide <=> L-Cysteine. O-Acetyl-L-serine + Hydrogen sulfide <=> L-Cysteine + Acetate (R00897, EC 2.5.1.47). Catalysed by cysteine synthase: FGL74_01345.
  Acetyl-CoA <=> Malonyl-CoA. ATP + Acetyl-CoA + HCO3- <=> ADP + Orthophosphate + Malonyl-CoA (R00742, EC 6.4.1.2). Catalysed by acetyl-CoA carboxylase, biotin carboxylase subunit: accC (FGL74_06015); acetyl-CoA carboxylase carboxyl transferase subunit alpha: FGL74_06025; acetyl-CoA carboxylase carboxyl transferase subunit beta: accD (FGL74_06020); acetyl-CoA carboxylase biotin carboxyl carrier protein: accB (FGL74_06005).
  Malonyl-CoA <=> Dodecanoyl-[acyl-carrier protein]. Malonyl-CoA + Acetyl-CoA <=> Dodecanoyl-[acyl-carrier protein] (R11671). Catalysed by 3-oxoacyl-[acyl-carrier protein] reductase: FGL74_01240, FGL74_05995; enoyl-[acyl-carrier protein] reductase I: fabI (FGL74_00185).
  Pyruvate <=> Phosphoenolpyruvate. ATP + Pyruvate <=> ADP + Phosphoenolpyruvate (R00200, EC 2.7.1.40). Catalysed by pyruvate kinase: pyk (FGL74_08390).
  Pyruvate <=> Acetyl-CoA. Pyruvate + CoA + NAD+ <=> Acetyl-CoA + CO2 + NADH + H+ (R00209, EC 1.2.1.104). Catalysed by pyruvate dehydrogenase E1 component subunit alpha: FGL74_08205; dihydrolipoyl dehydrogenase: lpdA; pyruvate dehydrogenase E2 component (dihydrolipoyllysine-residue acetyltransferase): FGL74_08215.
  L-Tyrosine <=> 3-(4-Hydroxyphenyl)pyruvate. L-Tyrosine + 2-Oxoglutarate <=> 3-(4-Hydroxyphenyl)pyruvate + L-Glutamate (R00734, EC 2.6.1.9). Catalysed by histidinol-phosphate aminotransferase: hisC.
  Dimethylallyl diphosphate <=> tRNA containing 6-isopentenyladenosine. Dimethylallyl diphosphate + tRNA adenine <=> Diphosphate + tRNA containing 6-isopentenyladenosine (R01122, EC 2.5.1.75). Catalysed by tRNA dimethylallyltransferase: miaA (FGL74_02970).
  (S)-2-Acetolactate <=> (R)-Acetoin. (S)-2-Acetolactate <=> (R)-Acetoin + CO2 (R02948, EC 4.1.1.5). Catalysed by acetolactate decarboxylase: budA (FGL74_07250).
  2-Oxoglutarate <=> Succinyl-CoA. 2-Oxoglutarate + CoA + NAD+ <=> Succinyl-CoA + CO2 + NADH + H+ (R08549, EC 1.2.1.105). Catalysed by dihydrolipoyl dehydrogenase: lpdA.
  L-Glutamate <=> L-Glutamyl 5-phosphate. ATP + L-Glutamate <=> ADP + L-Glutamyl 5-phosphate (R00239, EC 2.7.2.11). Catalysed by glutamate 5-kinase: proB (FGL74_05920).
  N-Acetyl-L-glutamate <=> N-Acetyl-L-glutamate 5-phosphate. ATP + N-Acetyl-L-glutamate <=> ADP + N-Acetyl-L-glutamate 5-phosphate (R02649, EC 2.7.2.8). Catalysed by acetylglutamate kinase: argB (FGL74_04895).
  3-Phospho-D-glycerate <=> 3-Phosphonooxypyruvate. 3-Phospho-D-glycerate + NAD+ <=> 3-Phosphonooxypyruvate + NADH + H+ (R01513, EC 1.1.1.95). Catalysed by D-3-phosphoglycerate dehydrogenase / 2-oxoglutarate reductase: FGL74_06735, FGL74_07015.
  O-Phospho-L-serine <=> 3-Phosphonooxypyruvate. O-Phospho-L-serine + 2-Oxoglutarate <=> 3-Phosphonooxypyruvate + L-Glutamate (R04173, EC 2.6.1.52). Catalysed by phosphoserine aminotransferase: serC (FGL74_02065).
  2-(2'-Methylthio)ethylmalic acid <=> 3-(2'-Methylthio)ethylmalic acid (R08620, EC 4.2.1.170). Catalysed by 3-isopropylmalate/(R)-2-methylmalate dehydratase large subunit: leuC.
  L-Homocysteine <=> L-Methionine. 5-Methyltetrahydropteroyltri-L-glutamate + L-Homocysteine <=> Tetrahydropteroyltri-L-glutamate + L-Methionine (R04405, EC 2.1.1.14). Catalysed by 5-methyltetrahydropteroyltriglutamate--homocysteine methyltransferase: metE (FGL74_03435).
  Ammonia <=> L-Glutamine. L-Glutamine + H2O <=> L-Glutamate + Ammonia (R00256, EC 3.5.1.2). Catalysed by phosphoribosylformylglycinamidine synthase subunit PurQ / glutaminase: purQ (FGL74_08135).
  sn-Glycerol 3-phosphate <=> 1-Acyl-sn-glycerol 3-phosphate. Acyl phosphate + sn-Glycerol 3-phosphate <=> 1-Acyl-sn-glycerol 3-phosphate + Orthophosphate (R12241, EC 2.3.1.275). Catalysed by acyl phosphate:glycerol-3-phosphate acyltransferase: plsY (FGL74_01685).
  2-Polyprenyl-6-methoxy-1,4-benzoquinone <=> 2-Polyprenyl-3-methyl-6-methoxy-1,4-benzoquinone. 2-Polyprenyl-6-methoxy-1,4-benzoquinone + S-Adenosyl-L-methionine <=> 2-Polyprenyl-3-methyl-6-methoxy-1,4-benzoquinone + S-Adenosyl-L-homocysteine (R08774). Catalysed by demethylmenaquinone methyltransferase / 2-methoxy-6-polyprenyl-1,4-benzoquinol methylase: ubiE.
  D-Glyceraldehyde 3-phosphate <=> Glycerone phosphate (R01015, EC 5.3.1.1). Catalysed by triosephosphate isomerase (TIM): FGL74_05650.
  D-Glyceraldehyde 3-phosphate <=> 3-Phospho-D-glyceroyl phosphate. D-Glyceraldehyde 3-phosphate + Orthophosphate + NAD+ <=> 3-Phospho-D-glyceroyl phosphate + NADH + H+ (R01061, EC 1.2.1.12). Catalysed by glyceraldehyde 3-phosphate dehydrogenase (phosphorylating): gap (FGL74_05955).
  D-Ribose 5-phosphate <=> D-Ribulose 5-phosphate (R01056, EC 5.3.1.6). Catalysed by ribose 5-phosphate isomerase A: rpiA (FGL74_05230), rpiA (FGL74_07630), rpiA (FGL74_08465).
  2-Oxoadipate <=> Glutaryl-CoA. 2-Oxoadipate + CoA + NAD+ <=> Glutaryl-CoA + CO2 + NADH + H+ (R01933, EC 1.2.1.-). Catalysed by dihydrolipoyl dehydrogenase: lpdA.
  alpha-D-Glucose 6-phosphate <=> beta-D-Glucose 6-phosphate (R02739, EC 5.3.1.9). Catalysed by glucose-6-phosphate isomerase: FGL74_06235.
  6-Phospho-D-gluconate <=> D-Ribulose 5-phosphate. 6-Phospho-D-gluconate + NADP+ <=> D-Ribulose 5-phosphate + CO2 + NADPH + H+ (R01528, EC 1.1.1.44). Catalysed by 6-phosphogluconate dehydrogenase: gnd (FGL74_07260), gndA (FGL74_08815).
  6-Phospho-D-gluconate <=> D-Ribulose 5-phosphate. 6-Phospho-D-gluconate + NAD+ <=> D-Ribulose 5-phosphate + CO2 + NADH + H+ (R10221, EC 1.1.1.343). Catalysed by 6-phosphogluconate dehydrogenase: gnd, gndA.
  alpha-D-Glucose 6-phosphate <=> beta-D-Fructose 6-phosphate (R02740, EC 5.3.1.9). Catalysed by glucose-6-phosphate isomerase: FGL74_06235.
  alpha-D-Glucose 6-phosphate <=> D-Fructose 6-phosphate (R13199, EC 5.3.1.9). Catalysed by glucose-6-phosphate isomerase: FGL74_06235.
  D-Gluconic acid <=> 6-Phospho-D-gluconate. ATP + D-Gluconic acid <=> ADP + 6-Phospho-D-gluconate (R01737, EC 2.7.1.12). Catalysed by gluconokinase: gntK (FGL74_07265).
  D-Glucose 6-phosphate <=> D-Fructose 6-phosphate (R00771, EC 5.3.1.9). Catalysed by glucose-6-phosphate isomerase: FGL74_06235.
  AMP <=> ADP. ATP + AMP <=> 2 ADP (R00127, EC 2.7.4.3). Catalysed by adenylate kinase: FGL74_05540.
  IMP <=> 1-(5'-Phosphoribosyl)-5-formamido-4-imidazolecarboxamide. IMP + H2O <=> 1-(5'-Phosphoribosyl)-5-formamido-4-imidazolecarboxamide (R01127, EC 3.5.4.10). Catalysed by phosphoribosylaminoimidazolecarboxamide formyltransferase / IMP cyclohydrolase: purH (FGL74_08160).
  IMP <=> Xanthosine 5'-phosphate. IMP + NAD+ + H2O <=> Xanthosine 5'-phosphate + NADH + H+ (R01130, EC 1.1.1.205). Catalysed by IMP dehydrogenase: FGL74_07705.
  Xanthosine 5'-phosphate <=> Xanthine. Xanthosine 5'-phosphate + Diphosphate <=> Xanthine + 5-Phospho-alpha-D-ribose 1-diphosphate (R02142, EC 2.4.2.22, 2.4.2.8). Catalysed by hypoxanthine phosphoribosyltransferase: hpt (FGL74_01805), hpt (FGL74_06530); xanthine phosphoribosyltransferase: FGL74_04555.
  Ethanol <=> Acetaldehyde. Ethanol + NAD+ <=> Acetaldehyde + NADH + H+ (R00754, EC 1.1.1.1). Catalysed by acetaldehyde dehydrogenase / alcohol dehydrogenase: adhE (FGL74_05190); alcohol dehydrogenase, propanol-preferring: adhP (FGL74_04025).
  5-Phosphoribosylamine <=> 5-Phospho-alpha-D-ribose 1-diphosphate. 5-Phosphoribosylamine + Diphosphate + L-Glutamate <=> L-Glutamine + 5-Phospho-alpha-D-ribose 1-diphosphate + H2O (R01072, EC 2.4.2.14). Catalysed by amidophosphoribosyltransferase: FGL74_08145.
  (R,R)-Butane-2,3-diol <=> (R)-Acetoin. (R,R)-Butane-2,3-diol + NAD+ <=> (R)-Acetoin + NADH + H+ (R02946, EC 1.1.1.4). Catalysed by (R,R)-butanediol dehydrogenase / meso-butanediol dehydrogenase / diacetyl reductase: FGL74_08805.
  5-Phosphoribosylamine <=> 5'-Phosphoribosylglycinamide. ATP + 5-Phosphoribosylamine + Glycine <=> ADP + Orthophosphate + 5'-Phosphoribosylglycinamide (R04144, EC 6.3.4.13). Catalysed by phosphoribosylamine---glycine ligase: purD (FGL74_08035).
  5'-Phosphoribosylglycinamide <=> 5'-Phosphoribosyl-N-formylglycinamide. 10-Formyltetrahydrofolate + 5'-Phosphoribosylglycinamide <=> Tetrahydrofolate + 5'-Phosphoribosyl-N-formylglycinamide (R04325, EC 2.1.2.2). Catalysed by phosphoribosylglycinamide formyltransferase 1: purN (FGL74_08155).
  5'-Phosphoribosyl-N-formylglycinamide <=> 2-(Formamido)-N1-(5'-phosphoribosyl)acetamidine. ATP + 5'-Phosphoribosyl-N-formylglycinamide + L-Glutamine + H2O <=> ADP + Orthophosphate + 2-(Formamido)-N1-(5'-phosphoribosyl)acetamidine + L-Glutamate (R04463, EC 6.3.5.3). Catalysed by phosphoribosylformylglycinamidine synthase subunit PurS: purS (FGL74_08130); phosphoribosylformylglycinamidine synthase subunit PurQ / glutaminase: purQ; phosphoribosylformylglycinamidine synthase subunit PurL: purL (FGL74_08140).
  Aminoimidazole ribotide <=> 5-Carboxyamino-1-(5-phospho-D-ribosyl)imidazole. ATP + Aminoimidazole ribotide + HCO3- <=> ADP + Orthophosphate + 5-Carboxyamino-1-(5-phospho-D-ribosyl)imidazole (R07404, EC 6.3.4.18). Catalysed by 5-(carboxyamino)imidazole ribonucleotide synthase: purK (FGL74_08120).
  5-Carboxyamino-1-(5-phospho-D-ribosyl)imidazole <=> 1-(5-Phospho-D-ribosyl)-5-amino-4-imidazolecarboxylate (R07405, EC 5.4.99.18). Catalysed by 5-(carboxyamino)imidazole ribonucleotide mutase: purE (FGL74_08115).
  1-(5'-Phosphoribosyl)-5-amino-4-(N-succinocarboxamide)-imidazole <=> 1-(5'-Phosphoribosyl)-5-amino-4-imidazolecarboxamide. 1-(5'-Phosphoribosyl)-5-amino-4-(N-succinocarboxamide)-imidazole <=> Fumarate + 1-(5'-Phosphoribosyl)-5-amino-4-imidazolecarboxamide (R04559, EC 4.3.2.2). Catalysed by adenylosuccinate lyase: purB (FGL74_01810).
  1-(5'-Phosphoribosyl)-5-amino-4-imidazolecarboxamide <=> 1-(5'-Phosphoribosyl)-5-formamido-4-imidazolecarboxamide. 10-Formyltetrahydrofolate + 1-(5'-Phosphoribosyl)-5-amino-4-imidazolecarboxamide <=> Tetrahydrofolate + 1-(5'-Phosphoribosyl)-5-formamido-4-imidazolecarboxamide (R04560, EC 2.1.2.3). Catalysed by phosphoribosylaminoimidazolecarboxamide formyltransferase / IMP cyclohydrolase: purH.
  2-Octaprenyl-6-methoxy-1,4-benzoquinone <=> 2-Octaprenyl-3-methyl-6-methoxy-1,4-benzoquinone. 2-Octaprenyl-6-methoxy-1,4-benzoquinone + S-Adenosyl-L-methionine <=> 2-Octaprenyl-3-methyl-6-methoxy-1,4-benzoquinone + S-Adenosyl-L-homocysteine (R04990). Catalysed by demethylmenaquinone methyltransferase / 2-methoxy-6-polyprenyl-1,4-benzoquinol methylase: ubiE.
  meso-2,3-Butanediol <=> (S)-Acetoin. meso-2,3-Butanediol + NAD+ <=> (S)-Acetoin + NADH + H+ (R10504, EC 1.1.1.-). Catalysed by (R,R)-butanediol dehydrogenase / meso-butanediol dehydrogenase / diacetyl reductase: FGL74_08805.
  UDP-glucose <=> D-Glucose 1-phosphate. UTP + D-Glucose 1-phosphate <=> Diphosphate + UDP-glucose (R00289, EC 2.7.7.9). Catalysed by UTP--glucose-1-phosphate uridylyltransferase: galU (FGL74_07490).
  Enzyme N6-(dihydrolipoyl)lysine + NAD+ <=> Enzyme N6-(lipoyl)lysine + NADH + H+ (R07618, EC 1.8.1.4). Catalysed by dihydrolipoyl dehydrogenase: lpdA.

Other genes on the map:
  plsX (FGL74_07190): phosphate acyltransferase [K03621; EC 2.3.1.274]

Modules complete in this genome:
  Cysteine biosynthesis, serine => cysteine (M00021)
  Tryptophan biosynthesis, chorismate => tryptophan (M00023)
  Menaquinone biosynthesis, chorismate (+ polyprenyl-PP) => menaquinol (M00116)
  Leucine biosynthesis, 2-oxoisovalerate => 2-oxoisocaproate (M00432)
